Cardiolipin Biosynthesis CL(18:4(6Z,9Z,12Z,15Z)/16:0/20:3(11Z,14Z,17Z)/14:0) (SMP0219158)

Organism: Homo sapiens
Category: Metabolite Pathway / Metabolic

Reactions among these elements:
1. Dihydroxyacetone phosphate + NADH => Glycerol 3-phosphate + NAD; catalyst: Glycerol-3-phosphate dehydrogenase [NAD(+)], cytoplasmic (GPD1)
2. Stearidonoyl-CoA + Glycerol 3-phosphate => Coenzyme A + LysoPA(18:4(6Z,9Z,12Z,15Z)/0:0); catalyst: Glycerol-3-phosphate acyltransferase (GPAM)

Proteins:
Glycerol-3-phosphate dehydrogenase [NAD(+)], cytoplasmic (GPD1, P21695); 1-Acyl-sn-glycerol-3-phosphate acyltransferase epsilon (AGPAT5, Q9NUQ2); Phosphatidate cytidylyltransferase 2 (CDS2, O95674); CDP-diacylglycerol--glycerol-3-phosphate 3-phosphatidyltransferase, mitochondrial (PGS1, Q32NB8); Phosphatidylglycerophosphatase and protein-tyrosine phosphatase 1 (PTPMT1, Q8WUK0); Cardiolipin synthase (CRLS1, Q9UJA2); Glycerol-3-phosphate acyltransferase

Genes in the diagram:
GPAM

Metabolites:
Coenzyme A; Cytidine monophosphate; Cytidine triphosphate; Dihydroxyacetone phosphate; Glycerol 3-phosphate; Hydrogen Ion; LysoPA(18:4(6Z,9Z,12Z,15Z)/0:0); NAD; NADH; PA(18:4(6Z,9Z,12Z,15Z)/16:0); PG(16:0/16:0); Phosphate; Pyrophosphate; Stearidonoyl-CoA; Water

Description:
Cardiolipin (CL) is an important component of the inner mitochondrial membrane where it constitutes about 20% of the total lipid composition. It is essential for the optimal function of numerous enzymes that are involved in mitochondrial energy metabolism (Wikipedia). Cardiolipin biosynthesis occurs mainly in the mitochondria, but there also exists an alternative synthesis route for CDP-diacylglycerol that takes place in the endoplasmic reticulum. This second route may supplement this pathway. All membrane-localized enzymes are coloured dark green in the image. First, dihydroxyacetone phosphate (or glycerone phosphate) from glycolysis is used by the cytosolic enzyme glycerol-3-phosphate dehydrogenase [NAD(+)] to synthesize sn-glycerol 3-phosphate. Second, the mitochondrial outer membrane enzyme glycerol-3-phosphate acyltransferase esterifies an acyl-group to the sn-1 position of sn-glycerol 3-phosphate to form 1-acyl-sn-glycerol 3-phosphate (lysophosphatidic acid or LPA). Third, the enzyme 1-acyl-sn-glycerol-3-phosphate acyltransferase converts LPA into phosphatidic acid (PA or 1,2-diacyl-sn-glycerol 3-phosphate) by esterifying an acyl-group to the sn-2 position of the glycerol backbone. PA is then transferred to the inner mitochondrial membrane to continue cardiolipin synthesis. Fourth, magnesium-dependent phosphatidate cytidylyltransferase catalyzes the conversion of PA into CDP-diacylglycerol. Fifth, CDP-diacylglycerol--glycerol-3-phosphate 3-phosphatidyltransferase synthesizes phosphatidylglycerophosphate (PGP). Sixth, phosphatidylglycerophosphatase and protein-tyrosine phosphatase dephosphorylates PGP to form phosphatidylglycerol (PG). Last, cardiolipin synthase catalyzes the synthesis of cardiolipin by transferring a phosphatidyl group from a second CDP-diacylglycerol to PG. It requires a divalent metal cation cofactor.

References:
PMID 16678169, PMID 21173190, PMID 22409430, PMID 18238778, PMID 16460752, PMID 24549054, PMID 7772607, PMID 14702039, PMID 17974005